One subsystem of KBase model GCF_000018105.1, a genome-scale metabolic model of Acaryochloris marina MBIC11017: 9 reactions and 7 genes.
The model file names no subsystems; reactions are grouped by the subsystem or pathway that their identifiers have in BiGG, VMH, KEGG or MetaCyc, so a group may be only a fragment of its pathway.

- D-Ribulose5-phosphate → Formate + H+ + 3-4-dihydroxy-2-butanone4-phosphate in the cytosol. D-ribulose 5-phosphate formate-lyase (L-3,4-dihydroxybutan-2-one 4-phosphate-forming) (EC 4.1.99.12), encoded by AM1_RS16855 and AM1_RS02660.
- 4--1-D-Ribitylamino-5-aminouracil + 3-4-dihydroxy-2-butanone4-phosphate ⇌ 2 H2O + Phosphate + H+ + 6-7-Dimethyl-8--1-D-ribityllumazine in the cytosol. 5-amino-6-(D-ribitylamino)uracil butanedionetransferase (EC 2.5.1.78), encoded by AM1_RS04490.
- H+ + 2 6-7-Dimethyl-8--1-D-ribityllumazine → Riboflavin + 4--1-D-Ribitylamino-5-aminouracil in the cytosol. 6,7-Dimethyl-8-(1-D-ribityl)lumazine:6,7-dimethyl-8-(1-D-ribityl)lumazine 2,3-butanediyltransferase (EC 2.5.1.9), encoded by AM1_RS08860.
- ATP + Riboflavin ⇌ ADP + FMN + H+ in the cytosol. ATP:riboflavin 5'-phosphotransferase (EC 2.7.1.26), encoded by AM1_RS11995.
- ATP + FMN → PPi + FAD in the cytosol. ATP:FMN adenylyltransferase (EC 2.7.7.2), encoded by AM1_RS11995.
- 3 H2O + GTP → PPi + Formate + 3 H+ + 2,5-Diamino-6-(5'-phosphoribosylamino)-4-pyrimidineone in the cytosol. GTP 7,8-8,9-dihydrolase (diphosphate-forming) (EC 3.5.4.25), encoded by AM1_RS16855 and AM1_RS02660.
- H2O + H+ + 2,5-Diamino-6-(5'-phosphoribosylamino)-4-pyrimidineone → NH3 + 5-Amino-6--5-phosphoribosylaminouracil in the cytosol. 2,5-Diamino-6-hydroxy-4-(5-phosphoribosylamino)-pyrimidine 2-aminohydrolase (EC 3.5.4.26), encoded by AM1_RS08625 and AM1_RS17485.
- NADP + 5-Amino-6--5-phosphoribitylaminouracil ⇌ NADPH + H+ + 5-Amino-6--5-phosphoribosylaminouracil in the cytosol. 5-amino-6-(5-phosphoribitylamino)uracil:NADP+ 1'-oxidoreductase (EC 1.1.1.193), encoded by AM1_RS08625 and AM1_RS17485.
- H2O + 5-Amino-6--5-phosphoribitylaminouracil → Phosphate + 4--1-D-Ribitylamino-5-aminouracil in the cytosol. pyrimidine phosphatase (EC 3.1.3.-, 3.1.3.104), no gene assigned.

Genes: AM1_RS16855, AM1_RS02660, AM1_RS11995, AM1_RS04490, AM1_RS08860, AM1_RS08625, AM1_RS17485

Subsystem: Riboflavin metabolism